One subsystem of fbc_iIA409_20Z (3) (DinaSarsam25/BIOL668-broken-and-fixed-codes_spring-25-), a genome-scale metabolic model of an organism or community that the file does not name: 6 reactions and 7 genes.
The model file names no subsystems; reactions are grouped by the subsystem or pathway that their identifiers have in BiGG, VMH, KEGG or MetaCyc, so a group may be only a fragment of its pathway.

1. methylenetetrahydrofolate dehydrogenase (nadp), EC 1.5.1.5
   NADP+ + 5,10-methylenetetrahydrofolate <=> NADPH + 5,10-methenyltetrahydrofolate  (cytosol)
   Genes: MEALZ_1417 or MEALZ_3221

2. methenyltetrahydrofolate cyclohydrolase, EC 1.5.1.15, 3.5.4.9
   H2O + 5,10-methenyltetrahydrofolate <=> H+ + 10-formyl-tetrahydrofolate  (cytosol)
   Genes: MEALZ_1417 or MEALZ_3491

3. formate-tetrahydrofolate ligase, EC 6.3.4.3
   ATP + formate + tetrahydrofolate <=> ADP + phosphate + 10-formyl-tetrahydrofolate  (cytosol)
   Genes: MEALZ_3224

4. glycolaldehyde dehydrogenase, EC 1.2.1.21
   H2O + NAD+ + glycolaldehyde <=> 2 H+ + NADH + glycolate  (cytosol)

5. 2-amino-4-hydroxy-6- hydroxymethyldihydropteridine pyrophosphokinase
   ATP + 6-hydroxymethyl-7,8-dihydropterin => H+ + AMP + 6-hydroxymethyl-dihydropterin diphosphate  (cytosol)
   Genes: MEALZ_0085 or MEALZ_0668

6. methylenetetrahydrofolate reductase (nad(p)h), EC 1.5.1.20
   H+ + NADH + 5,10-methylenetetrahydrofolate => NAD+ + 5-methyl-tetrahydrofolate  (cytosol)
   Genes: MEALZ_0095

Subsystem: Folate Metabolism